Propanoate metabolism - Bifidobacterium adolescentis 22L
KEGG pathway badl00640
Organism: Bifidobacterium adolescentis 22L (Prokaryotes > Bacteria > Actinomycetota > Bifidobacterium)
Projected from a reference pathway through KEGG orthologs, so not all of it need apply to this organism.
Class: Metabolism > Carbohydrate metabolism

[Reactions]
Propanoyl-CoA => (S)-Methylmalonyl-CoA. ATP + Propanoyl-CoA + HCO3- <=> ADP + Orthophosphate + (S)-Methylmalonyl-CoA (R01859, EC 6.4.1.3). Catalysed by propionyl-CoA carboxylase beta subunit: BADO_0263; acetyl-CoA/propionyl-CoA/long-chain acyl-CoA carboxylase, biotin carboxylase, biotin carboxyl carrier protein: BADO_0262.
(Z)-But-2-ene-1,2,3-tricarboxylate <=> (2S,3R)-3-Hydroxybutane-1,2,3-tricarboxylate. (2S,3R)-3-Hydroxybutane-1,2,3-tricarboxylate <=> (Z)-But-2-ene-1,2,3-tricarboxylate + H2O (R04425, EC 4.2.1.99). Catalysed by aconitate hydratase A / 2-methylisocitrate dehydratase: BADO_1102.
Propanoyl phosphate <=> Propanoyl-CoA. Propanoyl-CoA + Orthophosphate <=> Propanoyl phosphate + CoA (R00921, EC 2.3.1.8). Catalysed by phosphate acetyltransferase: BADO_0733.
2-Oxobutanoate <=> Propanoyl-CoA. 2-Oxobutanoate + CoA <=> Propanoyl-CoA + Formate (R06987, EC 2.3.1.54). Catalysed by formate C-acetyltransferase: BADO_1044.
Enzyme N6-(dihydrolipoyl)lysine => Enzyme N6-(lipoyl)lysine. Enzyme N6-(dihydrolipoyl)lysine + NAD+ <=> Enzyme N6-(lipoyl)lysine + NADH + H+ (R07618, EC 1.8.1.4). Catalysed by dihydrolipoyl dehydrogenase: BADO_1001.
Propanoate <=> Propanoyl phosphate. ATP + Propanoate <=> ADP + Propanoyl phosphate (R01353, EC 2.7.2.1). Catalysed by acetate kinase: BADO_0734.
Acetyl-CoA => Malonyl-CoA. ATP + Acetyl-CoA + HCO3- <=> ADP + Orthophosphate + Malonyl-CoA (R00742, EC 6.4.1.2). Catalysed by acetyl-CoA/propionyl-CoA/long-chain acyl-CoA carboxylase, biotin carboxylase, biotin carboxyl carrier protein: BADO_0262.
Succinate <=> Succinyl-CoA. ATP + Succinate + CoA <=> ADP + Orthophosphate + Succinyl-CoA (R00405, EC 6.2.1.5). Catalysed by succinyl-CoA synthetase alpha subunit: BADO_0858; succinyl-CoA synthetase beta subunit: BADO_0857.
2-Hydroxybutanoic acid <=> 2-Oxobutanoate. 2-Hydroxybutanoic acid + NAD+ <=> 2-Oxobutanoate + NADH + H+ (R01000, EC 1.1.1.27). Catalysed by L-lactate dehydrogenase: BADO_1167.
Propane-1,2-diol <=> (S)-Lactaldehyde. Propane-1,2-diol + NAD+ <=> (S)-Lactaldehyde + NADH + H+ (R02257, EC 1.1.1.77). Catalysed by lactaldehyde reductase: BADO_0408.
